Cardiolipin Biosynthesis CL(18:1(9Z)/18:2(9Z,12Z)/22:0/22:1(13Z)) (SMP0081651, PW082667)

Organism: Arabidopsis thaliana
Category: Metabolite Pathway / Metabolic

Summary:
Cardiolipin (CL) is an important component of the inner mitochondrial membrane, and it is essential for the optimal function of numerous enzymes that are involved in mitochondrial energy metabolism (Wikipedia). Cardiolipin biosynthesis occurs mainly in the mitochondria. All membrane-localized enzymes are coloured dark green in the image. First, dihydroxyacetone phosphate (or glycerone phosphate) from glycolysis is used by the chloroplastic enzyme glycerol-3-phosphate dehydrogenase [NAD(+)] to synthesize sn-glycerol 3-phosphate. Second, the mitochondrial enzyme glycerol-3-phosphate acyltransferase esterifies an acyl-group to the sn-1 position of sn-glycerol 3-phosphate to form 1-acyl-sn-glycerol 3-phosphate (lysophosphatidic acid or LPA). Third, the enzyme 1-acyl-sn-glycerol-3-phosphate acyltransferase converts LPA into phosphatidic acid (PA or 1,2-diacyl-sn-glycerol 3-phosphate) by esterifying an acyl-group to the sn-2 position of the glycerol backbone. PA is then transferred to the inner mitochondrial membrane to continue cardiolipin synthesis. Fourth, magnesium-dependent phosphatidate cytidylyltransferase catalyzes the conversion of PA into CDP-diacylglycerol. Fifth, CDP-diacylglycerol--glycerol-3-phosphate 3-phosphatidyltransferase synthesizes phosphatidylglycerophosphate (PGP). Sixth, phosphatidylglycerophosphatase and protein-tyrosine phosphatase dephosphorylates PGP to form phosphatidylglycerol (PG). Last, cardiolipin synthase catalyzes the synthesis of cardiolipin by transferring a phosphatidyl group from a second CDP-diacylglycerol to PG. It requires a divalent metal cation cofactor.

Proteins:
Cardiolipin synthase (CMP-forming), mitochondrial (CLS, Q93YW7); Phosphatidate cytidylyltransferase 1 (CDS1, O04928); 1-acyl-sn-glycerol-3-phosphate acyltransferase 3 (LPAT3, Q9SYC8); Putative dual specificity protein phosphatase DSP8 (AT2G35680, Q9ZQP1); glycerol-3-phosphate acyltransferase 1 (GPAT1, Q9SHJ5); CDP-diacylglycerol--glycerol-3-phosphate 3-phosphatidyltransferase 1, chloroplastic (PGP1, O80952); Glycerol-3-phosphate dehydrogenase [NAD(+)] 1, chloroplastic (DHAPRD, Q9SCX9)

Metabolites:
CDP-DG(18:1(9Z)/18:2(9Z,12Z)); CDP-DG(22:0/22:1(13Z)); CL(18:1(9Z)/18:2(9Z,12Z)/22:0/22:1(13Z)); Coenzyme A; Cytidine monophosphate; Cytidine triphosphate; Dihydroxyacetone phosphate; Glycerol 3-phosphate; Hydrogen Ion; LPA(18:1(9Z)/0:0); Linoleoyl-CoA; NAD; NADH; Oleoyl-CoA; PA(18:1(9Z)/18:2(9Z,12Z)); PG(18:1(9Z)/18:2(9Z,12Z)); PGP(18:1(9Z)/18:2(9Z,12Z)); Phosphate; Pyrophosphate; Water

Reactions:
1. NADH + Dihydroxyacetone phosphate + Hydrogen Ion => NAD + Glycerol 3-phosphate; enzyme: Glycerol-3-phosphate dehydrogenase [NAD(+)], chloroplastic (DHAPRD)
2. Oleoyl-CoA + Glycerol 3-phosphate => Coenzyme A + LPA(18:1(9Z)/0:0); enzyme: glycerol-3-phosphate acyltransferase 1 (GPAT1)
3. Linoleoyl-CoA + LPA(18:1(9Z)/0:0) => Coenzyme A + PA(18:1(9Z)/18:2(9Z,12Z)); enzyme: 1-acyl-sn-glycerol-3-phosphate acyltransferase 3 (LPAT3)
4. Transport: PA(18:1(9Z)/18:2(9Z,12Z)) [Mitochondrial Outer Membrane] => PA(18:1(9Z)/18:2(9Z,12Z)) [Mitochondrial Inner Membrane]
5. Cytidine triphosphate + PA(18:1(9Z)/18:2(9Z,12Z)) => CDP-DG(18:1(9Z)/18:2(9Z,12Z)) + Pyrophosphate; enzyme: Phosphatidate cytidylyltransferase 1 (CDS1); EC 2.7.7.41
6. CDP-DG(18:1(9Z)/18:2(9Z,12Z)) + Glycerol 3-phosphate => Cytidine monophosphate + PGP(18:1(9Z)/18:2(9Z,12Z)); enzyme: CDP-diacylglycerol--glycerol-3-phosphate 3-phosphatidyltransferase 1, chloroplastic (PGP1); EC 2.7.8.5
7. Water + PGP(18:1(9Z)/18:2(9Z,12Z)) => PG(18:1(9Z)/18:2(9Z,12Z)) + Phosphate; enzyme: Putative dual specificity protein phosphatase DSP8 (AT2G35680)
8. PG(18:1(9Z)/18:2(9Z,12Z)) + CDP-DG(22:0/22:1(13Z)) => Cytidine monophosphate + CL(18:1(9Z)/18:2(9Z,12Z)/22:0/22:1(13Z)); enzyme: Cardiolipin synthase (CMP-forming), mitochondrial (CLS)

Linked pathways:
Glycolysis via Dihydroxyacetone phosphate

References:
PMID 22409430, PMID 22303259, PMID 9628582, PMID 27862469, PMID 14593172, PMID 12897259, PMID 11130712, PMID 14993207, PMID 9085581, PMID 12068104, PMID 10617197